SRR9275362.asm1 (Gibbons-Lab/2021_microbiome_course_data): Fatty acid activation
Organism: an organism or community that the file does not name
7 reactions and 5 genes.
The model file names no subsystems; reactions are grouped by the subsystem or pathway that their identifiers have in BiGG, VMH, KEGG or MetaCyc, so a group may be only a fragment of its pathway.

reaction | equation | compartment | EC | gene rule | PMID
Fatty acid  CoA ligase  hexadecanoate | ATP + CoA + Hexadecanoate (n-C16:0) → AMP + Palmitoyl-CoA (n-C16:0CoA) + Diphosphate | cytosol | 6.2.1.3 | k141_21_106 or k141_21_111 or k141_21_220 or k141_9_38 | -
Fatty acid  CoA ligase  hexadecenoate | ATP + CoA + Hexadecenoate (n-C16:1) → AMP + Hexadecenoyl-CoA (n-C16:1CoA) + Diphosphate | cytosol | - | k141_21_106 or k141_21_111 or k141_21_220 or k141_9_38 | -
Fatty acid  CoA ligase  octadecanoate | ATP + CoA + Octadecanoate (n-C18:0) → AMP + Diphosphate + Stearoyl-CoA (n-C18:0CoA) | cytosol | 6.2.1.3 | k141_21_106 or k141_21_111 or k141_21_220 or k141_9_38 | -
Fatty acid  CoA ligase  octadecenoate | ATP + CoA + Octadecenoate (n-C18:1) → AMP + Octadecenoyl-CoA (n-C18:1CoA) + Diphosphate | cytosol | - | k141_12_26 or k141_21_106 or k141_21_111 or k141_21_220 or k141_9_38 | -
Fatty-acid--CoA ligase | ATP + CoA + Vaccenic acid → AMP + Diphosphate + Vaccenyl coenzyme A | cytosol | - | k141_21_111 or k141_9_38 | -
Linoleic acid:CoA ligase (AMP-forming) | ATP + CoA + Linoleic acid (all cis C18:2) n-6 → AMP + Linoleic coenzyme A + Diphosphate | cytosol | 6.2.1.3 | k141_21_106 or k141_21_111 or k141_21_220 or k141_9_38 | -
Fatty-acid--CoA ligase (octanoate) | ATP + CoA + Octanoate (n-C8:0) → AMP + Octanoyl-CoA (n-C8:0CoA) + Diphosphate | cytosol | 6.2.1.3 | k141_21_106 or k141_21_111 or k141_21_220 or k141_9_38 | -